NT5006 (franciscozorrilla/melanie_screen_GEMs): Glycerophospholipid metabolism
Organism: an organism or community that the file does not name
126 reactions and 13 genes.
The model file names no subsystems; reactions are grouped by the subsystem or pathway that their identifiers have in BiGG, VMH, KEGG or MetaCyc, so a group may be only a fragment of its pathway.

1. Acyl-(acyl carrier protein):phosphate acyltransferase (C12:0)
   Dodecanoyl-ACP (n-C12:0ACP) + H+ + Phosphate -> Acyl carrier protein + Dodecanoly-phosphate (n-C12:0)  (cytosol)
   Genes: NZ_CP068170_1_2205

2. Acyl-phosphate:glycerol-3-phosphate acyltransferase (C12:0)
   Dodecanoly-phosphate (n-C12:0) + Glycerol 3-phosphate -> 1-dodecanoyl-sn-glycerol 3-phosphate + H+ + Phosphate  (cytosol)
   Genes: NZ_CP068170_1_1014

3. 1-tetradecanoyl-sn-glycerol 3-phosphate O-acyltransferase (n-C12:0), EC 2.3.1.51
   1-dodecanoyl-sn-glycerol 3-phosphate + Dodecanoyl-ACP (n-C12:0ACP) -> Acyl carrier protein + 1,2-didodecanoyl-sn-glycerol 3-phosphate  (cytosol)
   Genes: NZ_CP068170_1_1367

4. CDP-diacylglycerol synthetase (n-C12:0), EC 2.7.7.41
   CTP + H+ + 1,2-didodecanoyl-sn-glycerol 3-phosphate -> CDP-1,2-didodecanoylglycerol + Diphosphate  (cytosol)
   Genes: NZ_CP068170_1_1137

5. Phosphatidylglycerol synthase (n-C12:0), EC 2.7.8.5
   CDP-1,2-didodecanoylglycerol + Glycerol 3-phosphate -> CMP + H+ + Phosphatidylglycerophosphate (didodecanoyl, n-C12:0)  (cytosol)
   Genes: NZ_CP068170_1_1775

6. Phosphatidylserine syntase (n-C12:0), EC 2.7.8.8
   CDP-1,2-didodecanoylglycerol + L-Serine -> CMP + H+ + Phosphatidylserine (didodecanoyl, n-C12:0)  (cytosol)

7. Phosphatidylserine decarboxylase (n-C12:0), EC 4.1.1.65
   H+ + Phosphatidylserine (didodecanoyl, n-C12:0) -> CO2 + Phosphatidylethanolamine (didodecanoyl, n-C12:0)  (cytosol)
   Genes: NZ_CP068170_1_2380

8. Acylphosphatase (C12:0)
   Dodecanoly-phosphate (n-C12:0) + H2O -> Dodecanoate (n-C12:0) + 2 H+ + Phosphate  (cytosol)
   Genes: NZ_CP068170_1_95

9. 2-acyl-glycerophospho-glycerol acyltransferase (n-C12:0)
   2-Acyl-sn-glycero-3-phosphoglycerol (n-C12:0) + ATP + Dodecanoate (n-C12:0) -> AMP + Phosphatidylglycerol (didodecanoyl, n-C12:0) + Diphosphate  (cytosol)

10. Acyl-(acyl carrier protein):phosphate acyltransferase (C14:0)
   H+ + Myristoyl-ACP (n-C14:0ACP) + Phosphate -> Acyl carrier protein + Tetradecanoyl-phosphate (n-C14:0)  (cytosol)
   Genes: NZ_CP068170_1_2205

11. Acyl-phosphate:glycerol-3-phosphate acyltransferase (C14:0)
   Glycerol 3-phosphate + Tetradecanoyl-phosphate (n-C14:0) -> 1-tetradecanoyl-sn-glycerol 3-phosphate + H+ + Phosphate  (cytosol)
   Genes: NZ_CP068170_1_1014

12. 1-tetradecanoyl-sn-glycerol 3-phosphate O-acyltransferase (n-C14:0), EC 2.3.1.51
   1-tetradecanoyl-sn-glycerol 3-phosphate + Myristoyl-ACP (n-C14:0ACP) -> Acyl carrier protein + 1,2-ditetradecanoyl-sn-glycerol 3-phosphate  (cytosol)
   Genes: NZ_CP068170_1_1367

13. CDP-diacylglycerol synthetase (n-C14:0), EC 2.7.7.41
   CTP + H+ + 1,2-ditetradecanoyl-sn-glycerol 3-phosphate -> CDP-1,2-ditetradecanoylglycerol + Diphosphate  (cytosol)
   Genes: NZ_CP068170_1_1137

14. Phosphatidylglycerol synthase (n-C14:0)
   CDP-1,2-ditetradecanoylglycerol + Glycerol 3-phosphate -> CMP + H+ + Phosphatidylglycerophosphate (ditetradecanoyl, n-C14:0)  (cytosol)
   Genes: NZ_CP068170_1_1775

15. Phosphatidylserine syntase (n-C14:0)
   CDP-1,2-ditetradecanoylglycerol + L-Serine -> CMP + H+ + Phosphatidylserine (ditetradecanoyl, n-C14:0)  (cytosol)

16. Phosphatidylserine decarboxylase (n-C14:0)
   H+ + Phosphatidylserine (ditetradecanoyl, n-C14:0) -> CO2 + Phosphatidylethanolamine (ditetradecanoyl, n-C14:0)  (cytosol)
   Genes: NZ_CP068170_1_2380

17. Acylphosphatase (C14:0)
   H2O + Tetradecanoyl-phosphate (n-C14:0) -> 2 H+ + Phosphate + Tetradecanoate (n-C14:0)  (cytosol)
   Genes: NZ_CP068170_1_95

18. 2-acyl-glycerophospho-glycerol acyltransferase (n-C14:0)
   2-Acyl-sn-glycero-3-phosphoglycerol (n-C14:0) + ATP + Tetradecanoate (n-C14:0) -> AMP + Phosphatidylglycerol (ditetradecanoyl, n-C14:0) + Diphosphate  (cytosol)

19. Acyl-(acyl carrier protein):phosphate acyltransferase (C14:1)
   H+ + Phosphate + Cis-tetradec-7-enoyl-[acyl-carrier protein] (n-C14:1) -> Acyl carrier protein + Tetradecanoyl-phosphate (n-C14:1)  (cytosol)
   Genes: NZ_CP068170_1_2205

20. Acyl-phosphate:glycerol-3-phosphate acyltransferase (C14:1)
   Glycerol 3-phosphate + Tetradecanoyl-phosphate (n-C14:1) -> 1-tetradec-7-enoyl-sn-glycerol 3-phosphate + H+ + Phosphate  (cytosol)
   Genes: NZ_CP068170_1_1014

21. 1-tetradec-7-enoyl-sn-glycerol 3-phosphate O-acyltransferase (n-C14:1), EC 2.3.1.51
   1-tetradec-7-enoyl-sn-glycerol 3-phosphate + Cis-tetradec-7-enoyl-[acyl-carrier protein] (n-C14:1) -> Acyl carrier protein + 1,2-ditetradec-7-enoyl-sn-glycerol 3-phosphate  (cytosol)

22. CDP-diacylglycerol synthetase (n-C14:1), EC 2.7.7.41
   CTP + H+ + 1,2-ditetradec-7-enoyl-sn-glycerol 3-phosphate -> CDP-1,2-ditetradec-7-enoylglycerol + Diphosphate  (cytosol)

23. Phosphatidylglycerol synthase (n-C14:1)
   CDP-1,2-ditetradec-7-enoylglycerol + Glycerol 3-phosphate -> CMP + H+ + Phosphatidylglycerophosphate (ditetradec-7-enoyl, n-C14:1)  (cytosol)

24. Phosphatidylserine syntase (n-C14:1)
   CDP-1,2-ditetradec-7-enoylglycerol + L-Serine -> CMP + H+ + Phosphatidylserine (ditetradec-7-enoyl, n-C14:1)  (cytosol)

25. Phosphatidylserine decarboxylase (n-C14:1)
   H+ + Phosphatidylserine (ditetradec-7-enoyl, n-C14:1) -> CO2 + Phosphatidylethanolamine (ditetradec-7-enoyl, n-C14:1)  (cytosol)

26. Acylphosphatase (C14:1)
   H2O + Tetradecanoyl-phosphate (n-C14:1) -> 2 H+ + Phosphate + Tetradecenoate (n-C14:1)  (cytosol)
   Genes: NZ_CP068170_1_95

27. 2-acyl-glycerophospho-glycerol acyltransferase (n-C14:1)
   2-Acyl-sn-glycero-3-phosphoglycerol (n-C14:1) + ATP + Tetradecenoate (n-C14:1) -> AMP + Phosphatidylglycerol (ditetradec-7-enoyl, n-C14:1) + Diphosphate  (cytosol)

28. Acyl-(acyl carrier protein):phosphate acyltransferase (C16:0)
   H+ + Palmitoyl-ACP (n-C16:0ACP) + Phosphate -> Acyl carrier protein + Hexadecanoyl-phosphate (n-C16:0)  (cytosol)
   Genes: NZ_CP068170_1_2205

29. Acyl-phosphate:glycerol-3-phosphate acyltransferase (C16:0)
   Glycerol 3-phosphate + Hexadecanoyl-phosphate (n-C16:0) -> 1-hexadecanoyl-sn-glycerol 3-phosphate + H+ + Phosphate  (cytosol)
   Genes: NZ_CP068170_1_1014

30. 1-hexadecanoyl-sn-glycerol 3-phosphate O-acyltransferase (n-C16:0), EC 2.3.1.51
   1-hexadecanoyl-sn-glycerol 3-phosphate + Palmitoyl-ACP (n-C16:0ACP) -> Acyl carrier protein + 1,2-dihexadecanoyl-sn-glycerol 3-phosphate  (cytosol)
   Genes: NZ_CP068170_1_1367

31. CDP-diacylglycerol synthetase (n-C16:0), EC 2.7.7.41
   CTP + H+ + 1,2-dihexadecanoyl-sn-glycerol 3-phosphate -> CDP-1,2-dihexadecanoylglycerol + Diphosphate  (cytosol)
   Genes: NZ_CP068170_1_1137

32. Phosphatidylglycerol synthase (n-C16:0), EC 2.7.8.5
   CDP-1,2-dihexadecanoylglycerol + Glycerol 3-phosphate -> CMP + H+ + Phosphatidylglycerophosphate (dihexadecanoyl, n-C16:0)  (cytosol)
   Genes: NZ_CP068170_1_1775

33. Phosphatidylserine syntase (n-C16:0), EC 2.7.8.8
   CDP-1,2-dihexadecanoylglycerol + L-Serine -> CMP + H+ + Phosphatidylserine (dihexadecanoyl, n-C16:0)  (cytosol)

34. Phosphatidylserine decarboxylase (n-C16:0), EC 4.1.1.65
   H+ + Phosphatidylserine (dihexadecanoyl, n-C16:0) -> CO2 + Phosphatidylethanolamine (dihexadecanoyl, n-C16:0)  (cytosol)
   Genes: NZ_CP068170_1_2380

35. Acylphosphatase (C16:0)
   H2O + Hexadecanoyl-phosphate (n-C16:0) -> 2 H+ + Hexadecanoate (n-C16:0) + Phosphate  (cytosol)
   Genes: NZ_CP068170_1_95

36. 2-acyl-glycerophospho-glycerol acyltransferase (n-C16:0)
   2-Acyl-sn-glycero-3-phosphoglycerol (n-C16:0) + ATP + Hexadecanoate (n-C16:0) -> AMP + Phosphatidylglycerol (dihexadecanoyl, n-C16:0) + Diphosphate  (cytosol)

37. Acyl-(acyl carrier protein):phosphate acyltransferase (C16:1)
   H+ + Cis-hexadec-9-enoyl-[acyl-carrier protein] (n-C16:1) + Phosphate -> Acyl carrier protein + Hexadecanoyl-phosphate (n-C16:1)  (cytosol)
   Genes: NZ_CP068170_1_2205

38. Acyl-phosphate:glycerol-3-phosphate acyltransferase (C16:1)
   Glycerol 3-phosphate + Hexadecanoyl-phosphate (n-C16:1) -> 1-hexadec-9-enoyl-sn-glycerol 3-phosphate + H+ + Phosphate  (cytosol)
   Genes: NZ_CP068170_1_1014

39. 1-hexadec-7-enoyl-sn-glycerol 3-phosphate O-acyltransferase (n-C16:1), EC 2.3.1.51
   1-hexadec-9-enoyl-sn-glycerol 3-phosphate + Cis-hexadec-9-enoyl-[acyl-carrier protein] (n-C16:1) -> Acyl carrier protein + 1,2-dihexadec-9-enoyl-sn-glycerol 3-phosphate  (cytosol)
   Genes: NZ_CP068170_1_1367

40. CDP-diacylglycerol synthetase (n-C16:1), EC 2.7.7.41
   CTP + H+ + 1,2-dihexadec-9-enoyl-sn-glycerol 3-phosphate -> CDP-1,2-dihexadec-9-enoylglycerol + Diphosphate  (cytosol)
   Genes: NZ_CP068170_1_1137

41. Phosphatidylglycerol synthase (n-C16:1), EC 2.7.8.5
   CDP-1,2-dihexadec-9-enoylglycerol + Glycerol 3-phosphate -> CMP + H+ + Phosphatidylglycerophosphate (dihexadec-9-enoyl, n-C16:1)  (cytosol)
   Genes: NZ_CP068170_1_1775

42. Phosphatidylserine syntase (n-C16:1), EC 2.7.8.8
   CDP-1,2-dihexadec-9-enoylglycerol + L-Serine -> CMP + H+ + Phosphatidylserine (dihexadec-9-enoyl, n-C16:1)  (cytosol)

43. Phosphatidylserine decarboxylase (n-C16:1), EC 4.1.1.65
   H+ + Phosphatidylserine (dihexadec-9-enoyl, n-C16:1) -> CO2 + Phosphatidylethanolamine (dihexadec-9enoyl, n-C16:1)  (cytosol)
   Genes: NZ_CP068170_1_2380

44. Acylphosphatase (C16:1)
   H2O + Hexadecanoyl-phosphate (n-C16:1) -> 2 H+ + Hexadecenoate (n-C16:1) + Phosphate  (cytosol)
   Genes: NZ_CP068170_1_95

45. 2-acyl-glycerophospho-glycerol acyltransferase (n-C16:1)
   2-Acyl-sn-glycero-3-phosphoglycerol (n-C16:1) + ATP + Hexadecenoate (n-C16:1) -> AMP + Phosphatidylglycerol (dihexadec-9-enoyl, n-C16:1) + Diphosphate  (cytosol)

46. Acyl-(acyl carrier protein):phosphate acyltransferase (C18:0)
   H+ + Octadecanoyl-ACP (n-C18:0ACP) + Phosphate -> Acyl carrier protein + Octadecanoyl-phosphate (n-C18:0)  (cytosol)
   Genes: NZ_CP068170_1_2205

47. Acyl-phosphate:glycerol-3-phosphate acyltransferase (C18:0)
   Glycerol 3-phosphate + Octadecanoyl-phosphate (n-C18:0) -> 1-octadecanoyl-sn-glycerol 3-phosphate + H+ + Phosphate  (cytosol)
   Genes: NZ_CP068170_1_1014

48. 1-octadecanoyl-sn-glycerol 3-phosphate O-acyltransferase (n-C18:0), EC 2.3.1.51
   1-octadecanoyl-sn-glycerol 3-phosphate + Octadecanoyl-ACP (n-C18:0ACP) -> Acyl carrier protein + 1,2-dioctadecanoyl-sn-glycerol 3-phosphate  (cytosol)
   Genes: NZ_CP068170_1_1367

49. CDP-diacylglycerol synthetase (n-C18:0), EC 2.7.7.41
   CTP + H+ + 1,2-dioctadecanoyl-sn-glycerol 3-phosphate -> CDP-1,2-dioctadecanoylglycerol + Diphosphate  (cytosol)
   Genes: NZ_CP068170_1_1137

50. Phosphatidylglycerol synthase (n-C18:0), EC 2.7.8.5
   CDP-1,2-dioctadecanoylglycerol + Glycerol 3-phosphate -> CMP + H+ + Phosphatidylglycerophosphate (dioctadecanoyl, n-C18:0)  (cytosol)
   Genes: NZ_CP068170_1_1775

51. Phosphatidylserine syntase (n-C18:0), EC 2.7.8.8
   CDP-1,2-dioctadecanoylglycerol + L-Serine -> CMP + H+ + Phosphatidylserine (dioctadecanoyl, n-C18:0)  (cytosol)

52. Phosphatidylserine decarboxylase (n-C18:0), EC 4.1.1.65
   H+ + Phosphatidylserine (dioctadecanoyl, n-C18:0) -> CO2 + Phosphatidylethanolamine (dioctadecanoyl, n-C18:0)  (cytosol)
   Genes: NZ_CP068170_1_2380

53. Acylphosphatase (C18:0)
   H2O + Octadecanoyl-phosphate (n-C18:0) -> 2 H+ + Octadecanoate (n-C18:0) + Phosphate  (cytosol)
   Genes: NZ_CP068170_1_95

54. 2-acyl-glycerophospho-glycerol acyltransferase (n-C18:0)
   2-Acyl-sn-glycero-3-phosphoglycerol (n-C18:0) + ATP + Octadecanoate (n-C18:0) -> AMP + Phosphatidylglycerol (dioctadecanoyl, n-C18:0) + Diphosphate  (cytosol)

55. Acyl-(acyl carrier protein):phosphate acyltransferase (C18:1)
   H+ + Cis-octadec-11-enoyl-[acyl-carrier protein] (n-C18:1) + Phosphate -> Acyl carrier protein + Octadecanoyl-phosphate (n-C18:1)  (cytosol)
   Genes: NZ_CP068170_1_2205

56. Acyl-phosphate:glycerol-3-phosphate acyltransferase (C18:1)
   Glycerol 3-phosphate + Octadecanoyl-phosphate (n-C18:1) -> 1-octadec-11-enoyl-sn-glycerol 3-phosphate + H+ + Phosphate  (cytosol)
   Genes: NZ_CP068170_1_1014

57. 1-octadec-7-enoyl-sn-glycerol 3-phosphate O-acyltransferase (n-C18:1), EC 2.3.1.51
   1-octadec-11-enoyl-sn-glycerol 3-phosphate + Cis-octadec-11-enoyl-[acyl-carrier protein] (n-C18:1) -> Acyl carrier protein + 1,2-dioctadec-11-enoyl-sn-glycerol 3-phosphate  (cytosol)
   Genes: NZ_CP068170_1_1367

58. CDP-diacylglycerol synthetase (n-C18:1), EC 2.7.7.41
   CTP + H+ + 1,2-dioctadec-11-enoyl-sn-glycerol 3-phosphate -> CDP-1,2-dioctadec-11-enoylglycerol + Diphosphate  (cytosol)
   Genes: NZ_CP068170_1_1137

59. Phosphatidylglycerol synthase (n-C18:1), EC 2.7.8.5
   CDP-1,2-dioctadec-11-enoylglycerol + Glycerol 3-phosphate -> CMP + H+ + Phosphatidylglycerophosphate (dioctadec-11-enoyl, n-C18:1)  (cytosol)
   Genes: NZ_CP068170_1_1775

60. Phosphatidylserine syntase (n-C18:1), EC 2.7.8.8
   CDP-1,2-dioctadec-11-enoylglycerol + L-Serine -> CMP + H+ + Phosphatidylserine (dioctadec-11-enoyl, n-C18:1)  (cytosol)

61. Phosphatidylserine decarboxylase (n-C18:1), EC 4.1.1.65
   H+ + Phosphatidylserine (dioctadec-11-enoyl, n-C18:1) -> CO2 + Phosphatidylethanolamine (dioctadec-11-enoyl, n-C18:1)  (cytosol)
   Genes: NZ_CP068170_1_2380

62. Acylphosphatase (C18:1)
   H2O + Octadecanoyl-phosphate (n-C18:1) -> 2 H+ + Octadecenoate (n-C18:1) + Phosphate  (cytosol)
   Genes: NZ_CP068170_1_95

63. 2-acyl-glycerophospho-glycerol acyltransferase (n-C18:1)
   2-Acyl-sn-glycero-3-phosphoglycerol (n-C18:1) + ATP + Octadecenoate (n-C18:1) -> AMP + Phosphatidylglycerol (dioctadec-11-enoyl, n-C18:1) + Diphosphate  (cytosol)

64. Diacylglycerol kinase (n-C14:1)
   1,2-Diacyl-sn-glycerol (ditetradec-7-enoyl, n-C14:1) + ATP -> ADP + H+ + 1,2-ditetradec-7-enoyl-sn-glycerol 3-phosphate  (cytosol)

65. Diacylglycerol kinase (n-C16:1)
   1,2-Diacyl-sn-glycerol (dihexadec-9-enoyl, n-C16:1) + ATP -> ADP + H+ + 1,2-dihexadec-9-enoyl-sn-glycerol 3-phosphate  (cytosol)

66. Glycerophosphodiester phosphodiesterase (Glycerophosphocholine), EC 3.1.4.46
   Sn-Glycero-3-phosphocholine + H2O -> Choline + Glycerol 3-phosphate + H+  (cytosol)
   Genes: NZ_CP068170_1_2903 or NZ_CP068170_1_3156

67. Glycerol-3-phosphate acyltransferase (C12:0), EC 2.3.1.15
   Dodecanoyl-ACP (n-C12:0ACP) + Glycerol 3-phosphate -> 1-dodecanoyl-sn-glycerol 3-phosphate + Acyl carrier protein  (cytosol)
   Genes: NZ_CP068170_1_2205 or NZ_CP068170_1_685

68. Glycerol-3-phosphate acyltransferase (C14:0), EC 2.3.1.15
   Glycerol 3-phosphate + Myristoyl-ACP (n-C14:0ACP) -> 1-tetradecanoyl-sn-glycerol 3-phosphate + Acyl carrier protein  (cytosol)
   Genes: NZ_CP068170_1_2205 or NZ_CP068170_1_685

69. Glycerol-3-phosphate acyltransferase (C14:1), EC 2.3.1.15
   Glycerol 3-phosphate + Cis-tetradec-7-enoyl-[acyl-carrier protein] (n-C14:1) -> 1-tetradec-7-enoyl-sn-glycerol 3-phosphate + Acyl carrier protein  (cytosol)
   Genes: NZ_CP068170_1_2205

70. Glycerol-3-phosphate acyltransferase (C16:0), EC 2.3.1.15
   Glycerol 3-phosphate + Palmitoyl-ACP (n-C16:0ACP) -> 1-hexadecanoyl-sn-glycerol 3-phosphate + Acyl carrier protein  (cytosol)
   Genes: NZ_CP068170_1_1014 or NZ_CP068170_1_2205 or NZ_CP068170_1_685

71. Glycerol-3-phosphate acyltransferase (C16:1), EC 2.3.1.15
   Glycerol 3-phosphate + Cis-hexadec-9-enoyl-[acyl-carrier protein] (n-C16:1) -> 1-hexadec-9-enoyl-sn-glycerol 3-phosphate + Acyl carrier protein  (cytosol)
   Genes: NZ_CP068170_1_1014 or NZ_CP068170_1_2205 or NZ_CP068170_1_685

72. Glycerol-3-phosphate acyltransferase (C18:0), EC 2.3.1.15
   Glycerol 3-phosphate + Octadecanoyl-ACP (n-C18:0ACP) -> 1-octadecanoyl-sn-glycerol 3-phosphate + Acyl carrier protein  (cytosol)
   Genes: NZ_CP068170_1_1014 or NZ_CP068170_1_2205 or NZ_CP068170_1_685

73. Glycerol-3-phosphate acyltransferase (C18:1), EC 2.3.1.15
   Glycerol 3-phosphate + Cis-octadec-11-enoyl-[acyl-carrier protein] (n-C18:1) -> 1-octadec-11-enoyl-sn-glycerol 3-phosphate + Acyl carrier protein  (cytosol)
   Genes: NZ_CP068170_1_1014 or NZ_CP068170_1_2205 or NZ_CP068170_1_685

74. Glycerol-3-phosphate dehydrogenase (NAD), EC 1.1.1.94
   Glycerol 3-phosphate + Nicotinamide adenine dinucleotide <-> Dihydroxyacetone phosphate + H+ + Nicotinamide adenine dinucleotide - reduced  (cytosol)
   Genes: NZ_CP068170_1_1655 or NZ_CP068170_1_236

75. Glycerophosphodiester phosphodiesterase (Glycerophosphocholine), EC 3.1.4.46
   Sn-Glycero-3-phosphocholine + H2O -> Choline + Glycerol 3-phosphate + H+  (periplasm)

76. Glycerophosphodiester phosphodiesterase (Glycerophosphoserine), EC 3.1.4.46
   Glycerophosphoserine + H2O -> Glycerol 3-phosphate + H+ + L-Serine  (cytosol)
   Genes: NZ_CP068170_1_2903 or NZ_CP068170_1_3156

77. Glycerophosphodiester phosphodiesterase (Glycerophosphoinositol), EC 3.1.4.44
   Sn-Glycero-3-phospho-1-inositol + H2O -> Glycerol 3-phosphate + H+ + Myo-Inositol  (cytosol)
   Genes: NZ_CP068170_1_2903 or NZ_CP068170_1_3156

78. Lysophospholipase L2 (2-acylglycerophosphotidate, n-C12:0), EC 3.1.1.5
   2-dodecanoyl-sn-glycerol 3-phosphate + H2O -> Dodecanoate (n-C12:0) + Glycerol 3-phosphate + 2 H+  (cytosol)
   Genes: NZ_CP068170_1_1777

79. Lysophospholipase L2 (2-acylglycerophosphotidate, n-C14:0), EC 3.1.1.5
   2-tetradecanoyl-sn-glycerol 3-phosphate + H2O -> Glycerol 3-phosphate + 2 H+ + Tetradecanoate (n-C14:0)  (cytosol)
   Genes: NZ_CP068170_1_1777

80. Lysophospholipase L2 (2-acylglycerophosphotidate, n-C16:0), EC 3.1.1.5
   2-hexadecanoyl-sn-glycerol 3-phosphate + H2O -> Glycerol 3-phosphate + 2 H+ + Hexadecanoate (n-C16:0)  (cytosol)
   Genes: NZ_CP068170_1_1777

81. Lysophospholipase L2 (2-acylglycerophosphotidate, n-C18:0), EC 3.1.1.5
   2-octadecanoyl-sn-glycerol 3-phosphate + H2O -> Glycerol 3-phosphate + 2 H+ + Octadecanoate (n-C18:0)  (cytosol)
   Genes: NZ_CP068170_1_1777

82. Lysophospholipase L2 (2-acylglycerophosphotidate, n-C18:1)
   2-octadec-11-enoyl-sn-glycerol 3-phosphate + H2O -> Glycerol 3-phosphate + 2 H+ + Octadecenoate (n-C18:1)  (cytosol)
   Genes: NZ_CP068170_1_1777

83. Lysophospholipase L2 (2-acylglycerophosphoethanolamine, n-C12:0)
   2-Acyl-sn-glycero-3-phosphoethanolamine (n-C12:0) + H2O -> Dodecanoate (n-C12:0) + Sn-Glycero-3-phosphoethanolamine + H+  (cytosol)
   Genes: NZ_CP068170_1_1777

84. Glycerophosphodiester phosphodiesterase (Glycerophosphoethanolamine), EC 3.1.4.46
   Sn-Glycero-3-phosphoethanolamine + H2O -> Ethanolamine + Glycerol 3-phosphate + H+  (cytosol)
   Genes: NZ_CP068170_1_2903 or NZ_CP068170_1_3156

85. Lysophospholipase L2 (2-acylglycerophosphoethanolamine, n-C14:0)
   2-Acyl-sn-glycero-3-phosphoethanolamine (n-C14:0) + H2O -> Sn-Glycero-3-phosphoethanolamine + H+ + Tetradecanoate (n-C14:0)  (cytosol)
   Genes: NZ_CP068170_1_1777

86. Lysophospholipase L2 (2-acylglycerophosphoethanolamine, n-C14:1)
   2-Acyl-sn-glycero-3-phosphoethanolamine (n-C14:1) + H2O -> Sn-Glycero-3-phosphoethanolamine + H+ + Tetradecenoate (n-C14:1)  (cytosol)
   Genes: NZ_CP068170_1_1777

87. Lysophospholipase L2 (2-acylglycerophosphoethanolamine, n-C16:0), EC 3.1.1.5
   2-Acyl-sn-glycero-3-phosphoethanolamine (n-C16:0) + H2O -> Sn-Glycero-3-phosphoethanolamine + H+ + Hexadecanoate (n-C16:0)  (cytosol)
   Genes: NZ_CP068170_1_1777

88. Lysophospholipase L2 (2-acylglycerophosphoethanolamine, n-C16:1)
   2-Acyl-sn-glycero-3-phosphoethanolamine (n-C16:1) + H2O -> Sn-Glycero-3-phosphoethanolamine + H+ + Hexadecenoate (n-C16:1)  (cytosol)
   Genes: NZ_CP068170_1_1777

89. Lysophospholipase L2 (2-acylglycerophosphoethanolamine, n-C18:0), EC 3.1.1.5
   2-Acyl-sn-glycero-3-phosphoethanolamine (n-C18:0) + H2O -> Sn-Glycero-3-phosphoethanolamine + H+ + Octadecanoate (n-C18:0)  (cytosol)
   Genes: NZ_CP068170_1_1777

90. Lysophospholipase L2 (2-acylglycerophosphoethanolamine, n-C18:1)
   2-Acyl-sn-glycero-3-phosphoethanolamine (n-C18:1) + H2O -> Sn-Glycero-3-phosphoethanolamine + H+ + Octadecenoate (n-C18:1)  (cytosol)
   Genes: NZ_CP068170_1_1777

91. Lysophospholipase L2 (2-acylglycerophosphoglycerol, n-C12:0)
   2-Acyl-sn-glycero-3-phosphoglycerol (n-C12:0) + H2O -> Dodecanoate (n-C12:0) + Glycerophosphoglycerol + H+  (cytosol)
   Genes: NZ_CP068170_1_1777

92. Glycerophosphodiester phosphodiesterase (Glycerophosphoglycerol), EC 3.1.4.46
   Glycerophosphoglycerol + H2O -> Glycerol + Glycerol 3-phosphate + H+  (cytosol)
   Genes: NZ_CP068170_1_2903 or NZ_CP068170_1_3156

93. Lysophospholipase L2 (2-acylglycerophosphoglycerol, n-C14:0)
   2-Acyl-sn-glycero-3-phosphoglycerol (n-C14:0) + H2O -> Glycerophosphoglycerol + H+ + Tetradecanoate (n-C14:0)  (cytosol)
   Genes: NZ_CP068170_1_1777

94. Lysophospholipase L2 (2-acylglycerophosphoglycerol, n-C14:1)
   2-Acyl-sn-glycero-3-phosphoglycerol (n-C14:1) + H2O -> Glycerophosphoglycerol + H+ + Tetradecenoate (n-C14:1)  (cytosol)
   Genes: NZ_CP068170_1_1777

95. Lysophospholipase L2 (2-acylglycerophosphoglycerol, n-C16:0)
   2-Acyl-sn-glycero-3-phosphoglycerol (n-C16:0) + H2O -> Glycerophosphoglycerol + H+ + Hexadecanoate (n-C16:0)  (cytosol)
   Genes: NZ_CP068170_1_1777

96. Lysophospholipase L2 (2-acylglycerophosphoglycerol, n-C16:1)
   2-Acyl-sn-glycero-3-phosphoglycerol (n-C16:1) + H2O -> Glycerophosphoglycerol + H+ + Hexadecenoate (n-C16:1)  (cytosol)
   Genes: NZ_CP068170_1_1777

97. Lysophospholipase L2 (2-acylglycerophosphoglycerol, n-C18:0)
   2-Acyl-sn-glycero-3-phosphoglycerol (n-C18:0) + H2O -> Glycerophosphoglycerol + H+ + Octadecanoate (n-C18:0)  (cytosol)
   Genes: NZ_CP068170_1_1777

98. Lysophospholipase L2 (2-acylglycerophosphoglycerol, n-C18:1)
   2-Acyl-sn-glycero-3-phosphoglycerol (n-C18:1) + H2O -> Glycerophosphoglycerol + H+ + Octadecenoate (n-C18:1)  (cytosol)
   Genes: NZ_CP068170_1_1777

99. Phosphatidate phosphatase (periplasmic, n-C14:1)
   H2O + 1,2-ditetradec-7-enoyl-sn-glycerol 3-phosphate -> 1,2-Diacyl-sn-glycerol (ditetradec-7-enoyl, n-C14:1) + Phosphate  (periplasm)

100. Phosphatidate phosphatase (periplasmic, n-C16:1)
   H2O + 1,2-dihexadec-9-enoyl-sn-glycerol 3-phosphate -> 1,2-Diacyl-sn-glycerol (dihexadec-9-enoyl, n-C16:1) + Phosphate  (periplasm)

101. Phosphatidylglycerol phosphate phosphatase (periplasm, n-C14:0), EC 3.1.3.27
   H2O + Phosphatidylglycerophosphate (didodecanoyl, n-C12:0) -> Phosphatidylglycerol (didodecanoyl, n-C12:0) + Phosphate  (periplasm)

102. Phospholipase A1 (phosphatidylglycerol, n-C12:0) (periplasm)
   H2O + Phosphatidylglycerol (didodecanoyl, n-C12:0) -> 2-Acyl-sn-glycero-3-phosphoglycerol (n-C12:0) + Dodecanoate (n-C12:0) + H+  (periplasm)

103. Phosphatidylglycerol phosphate phosphatase (periplasm, n-C14:0)
   H2O + Phosphatidylglycerophosphate (ditetradecanoyl, n-C14:0) -> Phosphatidylglycerol (ditetradecanoyl, n-C14:0) + Phosphate  (periplasm)

104. Phospholipase A1 (phosphatidylglycerol, n-C14:0) (periplasm)
   H2O + Phosphatidylglycerol (ditetradecanoyl, n-C14:0) -> 2-Acyl-sn-glycero-3-phosphoglycerol (n-C14:0) + H+ + Tetradecanoate (n-C14:0)  (periplasm)

105. Phosphatidylglycerol phosphate phosphatase (periplasm, n-C14:1)
   H2O + Phosphatidylglycerophosphate (ditetradec-7-enoyl, n-C14:1) -> Phosphatidylglycerol (ditetradec-7-enoyl, n-C14:1) + Phosphate  (periplasm)

106. Phospholipase A1 (phosphatidylglycerol, n-C14:1) (periplasm)
   H2O + Phosphatidylglycerol (ditetradec-7-enoyl, n-C14:1) -> 2-Acyl-sn-glycero-3-phosphoglycerol (n-C14:1) + H+ + Tetradecenoate (n-C14:1)  (periplasm)

107. Phosphatidylglycerol phosphate phosphatase (periplasm, n-C16:0), EC 3.1.3.27
   H2O + Phosphatidylglycerophosphate (dihexadecanoyl, n-C16:0) -> Phosphatidylglycerol (dihexadecanoyl, n-C16:0) + Phosphate  (periplasm)

108. Phospholipase A1 (phosphatidylglycerol, n-C16:0) (periplasm)
   H2O + Phosphatidylglycerol (dihexadecanoyl, n-C16:0) -> 2-Acyl-sn-glycero-3-phosphoglycerol (n-C16:0) + H+ + Hexadecanoate (n-C16:0)  (periplasm)

109. Phosphatidylglycerol phosphate phosphatase (periplasm, n-C16:1), EC 3.1.3.27
   H2O + Phosphatidylglycerophosphate (dihexadec-9-enoyl, n-C16:1) -> Phosphatidylglycerol (dihexadec-9-enoyl, n-C16:1) + Phosphate  (periplasm)

110. Phospholipase A1 (phosphatidylglycerol, n-C16:1) (periplasm)
   H2O + Phosphatidylglycerol (dihexadec-9-enoyl, n-C16:1) -> 2-Acyl-sn-glycero-3-phosphoglycerol (n-C16:1) + H+ + Hexadecenoate (n-C16:1)  (periplasm)

111. Phosphatidylglycerol phosphate phosphatase (periplasm, n-C18:0), EC 3.1.3.27
   H2O + Phosphatidylglycerophosphate (dioctadecanoyl, n-C18:0) -> Phosphatidylglycerol (dioctadecanoyl, n-C18:0) + Phosphate  (periplasm)

112. Phospholipase A1 (phosphatidylglycerol, n-C18:0) (periplasm)
   H2O + Phosphatidylglycerol (dioctadecanoyl, n-C18:0) -> 2-Acyl-sn-glycero-3-phosphoglycerol (n-C18:0) + H+ + Octadecanoate (n-C18:0)  (periplasm)

113. Phosphatidylglycerol phosphate phosphatase (periplasm, n-C18:1), EC 3.1.3.27
   H2O + Phosphatidylglycerophosphate (dioctadec-11-enoyl, n-C18:1) -> Phosphatidylglycerol (dioctadec-11-enoyl, n-C18:1) + Phosphate  (periplasm)

114. Phospholipase A1 (phosphatidylglycerol, n-C18:1) (periplasm)
   H2O + Phosphatidylglycerol (dioctadec-11-enoyl, n-C18:1) -> 2-Acyl-sn-glycero-3-phosphoglycerol (n-C18:1) + H+ + Octadecenoate (n-C18:1)  (periplasm)

115. Phospholipase A1 (phosphatidate, n-C12:0) (periplasm), EC 3.1.1.32
   H2O + 1,2-didodecanoyl-sn-glycerol 3-phosphate -> 2-dodecanoyl-sn-glycerol 3-phosphate + Dodecanoate (n-C12:0)  (periplasm)

116. Phospholipase A1 (phosphatidate, n-C14:0) (periplasm), EC 3.1.1.32
   H2O + 1,2-ditetradecanoyl-sn-glycerol 3-phosphate -> 2-tetradecanoyl-sn-glycerol 3-phosphate + Tetradecanoate (n-C14:0)  (periplasm)

117. Phospholipase A1 (phosphatidate, n-C16:0) (periplasm), EC 3.1.1.32
   H2O + 1,2-dihexadecanoyl-sn-glycerol 3-phosphate -> 2-hexadecanoyl-sn-glycerol 3-phosphate + Hexadecanoate (n-C16:0)  (periplasm)

118. Phospholipase A1 (phosphatidate, n-C18:0) (periplasm), EC 3.1.1.32
   H2O + 1,2-dioctadecanoyl-sn-glycerol 3-phosphate -> 2-octadecanoyl-sn-glycerol 3-phosphate + Octadecanoate (n-C18:0)  (periplasm)

119. Phospholipase A1 (phosphatidate, n-C18:1) (periplasm)
   H2O + 1,2-dioctadec-11-enoyl-sn-glycerol 3-phosphate -> 2-octadec-11-enoyl-sn-glycerol 3-phosphate + Octadecenoate (n-C18:1)  (periplasm)

120. Phospholipase A1 (phosphatidylethanolamine, n-C12:0) (periplasm)
   H2O + Phosphatidylethanolamine (didodecanoyl, n-C12:0) -> 2-Acyl-sn-glycero-3-phosphoethanolamine (n-C12:0) + Dodecanoate (n-C12:0) + H+  (periplasm)

121. Phospholipase A1 (phosphatidylethanolamine, n-C14:0) (periplasm)
   H2O + Phosphatidylethanolamine (ditetradecanoyl, n-C14:0) -> 2-Acyl-sn-glycero-3-phosphoethanolamine (n-C14:0) + H+ + Tetradecanoate (n-C14:0)  (periplasm)

122. Phospholipase A1 (phosphatidylethanolamine, n-C14:1) (periplasm)
   H2O + Phosphatidylethanolamine (ditetradec-7-enoyl, n-C14:1) -> 2-Acyl-sn-glycero-3-phosphoethanolamine (n-C14:1) + H+ + Tetradecenoate (n-C14:1)  (periplasm)

123. Phospholipase A1 (phosphatidylethanolamine, n-C16:0) (periplasm), EC 3.1.1.32
   H2O + Phosphatidylethanolamine (dihexadecanoyl, n-C16:0) -> 2-Acyl-sn-glycero-3-phosphoethanolamine (n-C16:0) + H+ + Hexadecanoate (n-C16:0)  (periplasm)

124. Phospholipase A1 (phosphatidylethanolamine, n-C16:1) (periplasm)
   H2O + Phosphatidylethanolamine (dihexadec-9enoyl, n-C16:1) -> 2-Acyl-sn-glycero-3-phosphoethanolamine (n-C16:1) + H+ + Hexadecenoate (n-C16:1)  (periplasm)

125. Phospholipase A1 (phosphatidylethanolamine, n-C18:0) (periplasm), EC 3.1.1.32
   H2O + Phosphatidylethanolamine (dioctadecanoyl, n-C18:0) -> 2-Acyl-sn-glycero-3-phosphoethanolamine (n-C18:0) + H+ + Octadecanoate (n-C18:0)  (periplasm)

126. Phospholipase A1 (phosphatidylethanolamine, n-C18:1) (periplasm)
   H2O + Phosphatidylethanolamine (dioctadec-11-enoyl, n-C18:1) -> 2-Acyl-sn-glycero-3-phosphoethanolamine (n-C18:1) + H+ + Octadecenoate (n-C18:1)  (periplasm)